One subsystem of AGORA2 Streptococcus pneumoniae EU NP02, a genome-scale metabolic model of Streptococcus pneumoniae EU NP02, version 2.01: 8 reactions and 11 genes.

- chorismate + L-glutamine => anthranilate + L-glutamate + H+ + Pyruvate in the cytosol. anthranilate synthase (EC 4.1.3.27), encoded by 760878.3.810_1.peg or 760878.3.811_2.peg.
- anthranilate + 5-Phospho-alpha-D-ribose 1-diphosphate => Diphosphate + N-(5-Phospho-D-ribosyl)anthranilate in the cytosol. anthranilate phosphoribosyltransferase (EC 2.4.2.18), encoded by 760878.3.812_5.peg.
- N-(5-Phospho-D-ribosyl)anthranilate <=> 1-(2-Carboxyphenylamino)-1-deoxy-D-ribulose 5-phosphate in the cytosol. phosphoribosylanthranilate isomerase (EC 5.3.1.24), encoded by 760878.3.814_6.peg.
- 1-(2-Carboxyphenylamino)-1-deoxy-D-ribulose 5-phosphate + H+ => C-(3-Indolyl)-glycerol 3-phosphate + CO2 + H2O in the cytosol. indole-3-glycerol-phosphate synthase (EC 4.1.1.48), encoded by 760878.3.813_9.peg.
- C-(3-Indolyl)-glycerol 3-phosphate + L-serine => Glyceraldehyde 3-phosphate + H2O + L-tryptophan in the cytosol. tryptophan synthase (indoleglycerol phosphate) (EC 4.2.1.20), encoded by 760878.3.815_11.peg or 760878.3.816_10.peg.
- C-(3-Indolyl)-glycerol 3-phosphate <=> Glyceraldehyde 3-phosphate + Indole in the cytosol. (1S,2R)-1-C-(indol-3-yl)glycerol 3-phosphate (EC 4.2.1.20), encoded by CN67_RS07075 and CN67_RS07080.
- Indole + L-serine => H2O + L-tryptophan in the cytosol. tryptophan synthase (indole) (EC 4.2.1.122, 4.2.1.20), encoded by CN67_RS07075 and CN67_RS07080.
- chorismate + Ammonium => anthranilate + H2O + H+ + Pyruvate in the cytosol. anthranilate synthase 2 (EC 4.1.3.27), encoded by CN67_RS07050 and CN67_RS07055.

Subsystem: Tryptophan metabolism